# Fatty acid degradation - Neisseria meningitidis NZ-05/33 (serogroup B)
KEGG pathway nmz00071
Organism: Neisseria meningitidis NZ-05/33 (serogroup B) (Prokaryotes > Bacteria > Betaproteobacteria > Neisseria)
Projected from a reference pathway through KEGG orthologs, so not all of it need apply to this organism.
Class: Metabolism > Lipid metabolism

[Reactions]
- Hexadecanoic acid <=> Palmitoyl-CoA. ATP + Hexadecanoic acid + CoA <=> AMP + Palmitoyl-CoA + Diphosphate (R01280, EC 6.2.1.3). Catalysed by long-chain-fatty-acid---CoA ligase: NMBNZ0533_1266, fadD (NMBNZ0533_1528).
- Primary alcohol <=> Aldehyde. Primary alcohol + NAD+ <=> Aldehyde + NADH + H+ (R00623, EC 1.1.1.1). Catalysed by S-(hydroxymethyl)glutathione dehydrogenase / alcohol dehydrogenase: adhC (NMBNZ0533_1293); alcohol dehydrogenase, propanol-preferring: NMBNZ0533_0584.

[Modules complete in this genome]
- beta-Oxidation, acyl-CoA synthesis (M00086)
